Pantothenate and CoA biosynthesis in an organism or community that the file does not name
Subsystem of Faecalibacterium_SEED_model (itsamit/Type-2-diabetes), a genome-scale metabolic model of an organism or community that the file does not name. It holds 11 reactions and 10 genes.
The model file names no subsystems; reactions are grouped by the subsystem or pathway that their identifiers have in BiGG, VMH, KEGG or MetaCyc, so a group may be only a fragment of its pathway.

- CoA + apo-ACP <=> Adenosine 3-5-bisphosphate + ACP in the cytosol_0. CoA:apo-[acyl-carrier-protein] pantetheinephosphotransferase (EC 2.7.8.-, 2.7.8.7), encoded by fig|6666666.1102738.peg.3059.
- ATP + PAN <=> ADP + H+ + 4-phosphopantothenate in the cytosol_0. ATP:pantothenate 4'-phosphotransferase (EC 2.7.1.33), encoded by fig|6666666.1102738.peg.2530 or fig|6666666.1102738.peg.2565.
- CTP + L-Cysteine + 4-phosphopantothenate => PPi + CMP + 2 H+ + (R)-4'-Phosphopantothenoyl-L-cysteine in the cytosol_0. 4 Phosphopantothenate L cysteine ligase (EC 6.3.2.5), encoded by fig|6666666.1102738.peg.2566.
- H+ + (R)-4'-Phosphopantothenoyl-L-cysteine => CO2 + Phosphopantetheine in the cytosol_0. N-[(R)-4'-Phosphopantothenoyl]-L-cysteine carboxy-lyase (EC 4.1.1.36), encoded by fig|6666666.1102738.peg.2566 and fig|6666666.1102738.peg.2566.
- ATP + Phosphopantetheine <=> PPi + Dephospho-CoA in the cytosol_0. ATP:pantetheine-4'-phosphate adenylyltransferase (EC 2.7.7.3), encoded by fig|6666666.1102738.peg.320.
- ATP + Dephospho-CoA => H+ + CoA + ADP in the cytosol_0. ATP:dephospho-CoA 3'-phosphotransferase (EC 2.7.1.24), encoded by unknown gene.
- ATP + L-Cysteine + 4-phosphopantothenate => PPi + AMP + 2 H+ + (R)-4'-Phosphopantothenoyl-L-cysteine in the cytosol_0. 4 Phosphopantothenate L cysteine ligase (EC 6.3.2.5, 6.3.2.51), encoded by fig|6666666.1102738.peg.2566.
- NADP + Pantoate <=> NADPH + H+ + 2-Dehydropantoate in the cytosol_0. Pantoate NADP plus 2 oxidoreductase (EC 1.1.1.169), encoded by (fig|6666666.1102738.peg.738 or fig|6666666.1102738.peg.2120) or (fig|6666666.1102738.peg.738 or fig|6666666.1102738.peg.2120).
- H2O + 3-Methyl-2-oxobutanoate + 5-10-Methylenetetrahydrofolate <=> Tetrahydrofolate + 2-Dehydropantoate in the cytosol_0. 5 10 Methylenetetrahydrofolate 3 methyl 2 oxobutanoate hydroxymethyltransferase (EC 2.1.2.11), encoded by fig|6666666.1102738.peg.2186.
- NADPH + H+ + ALCTT => NADP + 2,3-Dihydroxy-isovalerate in the cytosol_0. 2,3-Dihydroxy-3-methylbutanoate:NADP+ oxidoreductase (isomerizing) (EC 1.1.1.86), encoded by unknown gene.
- 2,3-Dihydroxy-isovalerate => H2O + 3-Methyl-2-oxobutanoate in the cytosol_0. 2,3-Dihydroxy-3-methylbutanoate hydro-lyase (EC 4.2.1.9), encoded by fig|6666666.1102738.peg.2487 or fig|6666666.1102738.peg.2946.